Path2Models BMID000000141457: genome-scale metabolic model of Denitrovibrio acetiphilus (strain DSM 12809 / N2460)
Generated automatically from KEGG and MetaCyc with the SuBliMinaL Toolbox for the Path2Models project (PMID 24180668). The file also holds 1402 placeholder transport steps without genes, one for each metabolite, which are not listed.

The model has 1402 reactions, 2745 metabolites and 1120 genes. Metabolites by compartment: intracellular 1356, extracellular 1356, biomass 33.
The model assigns no subsystems; reactions are grouped by the KEGG pathway of their KEGG reaction, so a group may be only a fragment of its pathway. Arrows are two-way because the pipeline did not curate directions.

Subsystems (reactions, genes):
- Reactions with no subsystem: 551, 387
- Purine metabolism: 75, 87
- Porphyrin and chlorophyll metabolism: 57, 62
- Pyrimidine metabolism: 53, 60
- Fatty acid biosynthesis: 44, 14
- Arginine and proline metabolism: 43, 50
- Pyruvate metabolism: 39, 70
- Glycolysis / Gluconeogenesis: 36, 55
- Amino sugar and nucleotide sugar metabolism: 35, 52
- Carbon fixation pathways in prokaryotes: 30, 71
- Alanine, aspartate and glutamate metabolism: 30, 44
- Phenylalanine, tyrosine and tryptophan biosynthesis: 29, 39
- Glycine, serine and threonine metabolism: 28, 36
- Cysteine and methionine metabolism: 28, 31
- Aminoacyl-tRNA biosynthesis: 27, 53
- Methane metabolism: 26, 38
- Citrate cycle (TCA cycle): 26, 48
- One carbon pool by folate: 25, 21
- Valine, leucine and isoleucine biosynthesis: 24, 21
- Glyoxylate and dicarboxylate metabolism: 21, 31
- Carbon fixation in photosynthetic organisms: 20, 33
- Pantothenate and CoA biosynthesis: 20, 28
- Lipopolysaccharide biosynthesis: 19, 22
- Folate biosynthesis: 19, 14
- Terpenoid backbone biosynthesis: 18, 21
- Fructose and mannose metabolism: 17, 32
- Nitrogen metabolism: 17, 35
- Lysine biosynthesis: 17, 24
- Biotin metabolism: 17, 15
- Pentose phosphate pathway: 16, 21
- Valine, leucine and isoleucine degradation: 15, 15
- Nicotinate and nicotinamide metabolism: 15, 20
- Glycerophospholipid metabolism: 14, 21
- Peptidoglycan biosynthesis: 14, 22
- Propanoate metabolism: 13, 17
- Ubiquinone and other terpenoid-quinone biosynthesis: 13, 9
- Starch and sucrose metabolism: 12, 17
- Galactose metabolism: 11, 9
- Phenylalanine metabolism: 11, 9
- Thiamine metabolism: 11, 13
- Riboflavin metabolism: 11, 14
- Butanoate metabolism: 10, 27
- Histidine metabolism: 10, 18
- Lysine degradation: 9, 10
- Vitamin B6 metabolism: 9, 8
- Benzoate degradation: 8, 10
- Biosynthesis of unsaturated fatty acids: 6, 7
- Fatty acid degradation: 6, 8
- Tryptophan metabolism: 6, 9
- D-Glutamine and D-glutamate metabolism: 6, 19
- Sulfur metabolism: 6, 6
- Selenocompound metabolism: 6, 9
- Streptomycin biosynthesis: 6, 9
- Inositol phosphate metabolism: 5, 5
- Tyrosine metabolism: 5, 3
- C5-Branched dibasic acid metabolism: 5, 9
- Glutathione metabolism: 5, 4
- Glycerolipid metabolism: 5, 9
- Taurine and hypotaurine metabolism: 4, 12
- Pentose and glucuronate interconversions: 3, 6
- Fatty acid elongation: 3, 6
- Cyanoamino acid metabolism: 3, 6
- Glucosinolate biosynthesis: 3, 2
- Tropane, piperidine and pyridine alkaloid biosynthesis: 3, 2
- Polyketide sugar unit biosynthesis: 3, 6
- Aminobenzoate degradation: 3, 5
- alpha-Linolenic acid metabolism: 3, 3
- Novobiocin biosynthesis: 2, 4
- Isoquinoline alkaloid biosynthesis: 2, 2
- Dioxin degradation: 2, 4
- beta-Alanine metabolism: 2, 4
- D-Alanine metabolism: 2, 7
- Butirosin and neomycin biosynthesis: 2, 3
- Arachidonic acid metabolism: 2, 1
- Xylene degradation: 2, 4
- Chlorocyclohexane and chlorobenzene degradation: 2, 1
- Ascorbate and aldarate metabolism: 1, 2
- Synthesis and degradation of ketone bodies: 1, 1
- Benzoxazinoid biosynthesis: 1, 3
- Biosynthesis of vancomycin group antibiotics: 1, 3
- Tetracycline biosynthesis: 1, 5
- Aflatoxin biosynthesis: 1, 5
- Nitrotoluene degradation: 1, 5
- Zeatin biosynthesis: 1, 1
- N-Glycan biosynthesis: 1, 1
- Various types of N-glycan biosynthesis: 1, 1
- Biosynthesis of ansamycins: 1, 1
- Phosphonate and phosphinate metabolism: 1, 1
- Chloroalkane and chloroalkene degradation: 1, 3
- Caprolactam degradation: 1, 0
- Polycyclic aromatic hydrocarbon degradation: 1, 0
- Styrene degradation: 1, 1
- Toluene degradation: 1, 3

Biomass reaction BIOMASS_REACTION: glycine + L-tyrosine zwitterion + L-aspartate(1-) + L-lysinium(1+) + L-threonine zwitterion + L-isoleucine zwitterion + L-leucine zwitterion + L-valine zwitterion + L-argininium(1+) + L-asparagine zwitterion + glutamate(1-) + L-glutamine zwitterion + L-proline + L-histidine zwitterion + L-alanine zwitterion + L-serine + L-cysteine zwitterion + L-methionine zwitterion + L-phenylalanine + L-tryptophan zwitterion + AMP + GMP(3-) + CMP + UMP(2-) + dAMP + dGMP(2-) + dCMP(2-) + dTMP + glycogen + ATP => ADP + phosphate + biomass